One subsystem of AGORA 1.03 Shigella sonnei Ss046, a genome-scale metabolic model of Shigella sonnei Ss046: 20 reactions and 26 genes.

1. L-fucose isomerase, EC 5.3.1.3
   L-fucose <-> L-fuculose  (cytosol)
   Genes: g.720.peg.2154 or g.720.peg.2895

2. L-fuculokinase, EC 2.7.1.51
   ATP + L-fuculose -> ADP + L-Fuculose 1-phosphate + H+  (cytosol)
   Genes: g.720.peg.2088

3. L-fuculose 1-phosphate aldolase, EC 4.1.2.17
   L-Fuculose 1-phosphate <-> Dihydroxyacetone phosphate + (S)-lactaldehyde  (cytosol)
   Genes: g.720.peg.2043 or g.720.peg.3048

4. D-Fructose 1-Phosphate D-Glyceraldehyde-3-Phosphate-Lyase, EC 4.1.2.13
   D-Fructose 1-phosphate <-> Dihydroxyacetone phosphate + D-Glyceraldehyde  (cytosol)
   Genes: g.720.peg.2462

5. Rhamnulose-1-phosphate aldolase, EC 4.1.2.19
   L-Rhamnulose 1-phosphate <-> Dihydroxyacetone phosphate + (S)-lactaldehyde  (cytosol)
   Genes: g.720.peg.4335

6. Fucokinase, EC 2.7.1.52
   ATP + L-fucose -> ADP + L-Fucose 1-phosphate + H+  (cytosol)
   Genes: g.720.peg.1528

7. mannitol-1-phosphate 5-dehydrogenase, EC 1.1.1.17
   D-Mannitol 1-phosphate + NAD+ <-> D-Fructose 6-phosphate + H+ + NADH  (cytosol)
   Genes: g.720.peg.3694 or g.720.peg.3694

8. Mannose-6-Phosphate Isomerase, EC 5.3.1.8
   D-Mannose 6-phosphate <-> D-Fructose 6-phosphate  (cytosol)
   Genes: g.720.peg.1524 or g.720.peg.282

9. sorbitol-6-phosphate dehydrogenase, EC 1.1.1.140
   NAD+ + D-Sorbitol 6-phosphate <-> D-Fructose 6-phosphate + H+ + NADH  (cytosol)
   Genes: (g.720.peg.2524 or g.720.peg.2660 or g.720.peg.4375) or (g.720.peg.2660 or g.720.peg.4375 or g.720.peg.2524)

10. Mannose-1-Phosphate Guanylyltransferase (GDP), EC 2.7.7.22
   GDP + H+ + D-Mannose 1-phosphate -> GDP-alpha-D-mannose(2-) + phosphate  (cytosol)
   Genes: g.720.peg.1524 or g.720.peg.1524

11. GDP-D-Mannose Dehydratase, EC 4.2.1.47
   GDP-alpha-D-mannose(2-) -> GDP-4-dehydro-6-deoxy-alpha-D-mannose(2-) + H2O  (cytosol)
   Genes: g.720.peg.1246

12. GDP-L-Fucose Synthase, EC 1.1.1.271
   GDP-4-dehydro-6-deoxy-alpha-D-mannose(2-) + H+ + NADPH -> GDP-L-fucose(2-) + NADP+  (cytosol)
   Genes: g.720.peg.1629

13. mannitol 1 phosphatase
   H2O + D-Mannitol 1-phosphate -> D-Mannitol + phosphate  (cytosol)
   Genes: g.720.peg.961

14. Phosphomannomutase, EC 5.4.2.8
   D-Mannose 1-phosphate <-> D-Mannose 6-phosphate  (cytosol)
   Genes: g.720.peg.1612

15. L-rhamnose isomerase, EC 5.3.1.14
   L-Rhamnose <-> L-Rhamnulose  (cytosol)
   Genes: g.720.peg.4223 or g.720.peg.4223

16. rhamnulokinase, EC 2.7.1.5
   ATP + L-Rhamnulose -> ADP + H+ + L-Rhamnulose 1-phosphate  (cytosol)
   Genes: g.720.peg.4513

17. L-sorbose 1-phosphate reductase
   NADPH + L-Sorbose 1-phosphate <-> NADP+ + D-Sorbitol 6-phosphate  (cytosol)
   Genes: g.720.peg.4303

18. xylose isomerase, EC 5.3.1.5
   D-glucose <-> D-Fructose  (cytosol)
   Genes: g.720.peg.3402 or g.720.peg.4242

19. Hexokinase (D-Fructose:ATP), EC 2.7.1.1, 2.7.1.4
   ATP + D-Fructose -> ADP + D-Fructose 6-phosphate + H+  (cytosol)
   Genes: g.720.peg.2920 or g.720.peg.2674

20. Ketohexokinase, EC 2.7.1.3
   ATP + D-Fructose -> ADP + D-Fructose 1-phosphate + H+  (cytosol)
   Genes: g.720.peg.4765

Genes: g.720.peg.2462, g.720.peg.2154, g.720.peg.2895, g.720.peg.2088, g.720.peg.2043, g.720.peg.3048, g.720.peg.1528, g.720.peg.1629, g.720.peg.1246, g.720.peg.2920, g.720.peg.2674, g.720.peg.4765, g.720.peg.3694, g.720.peg.1524, g.720.peg.282, g.720.peg.961, g.720.peg.1612, g.720.peg.4223, g.720.peg.4513, g.720.peg.4335, g.720.peg.2524, g.720.peg.2660, g.720.peg.4375, g.720.peg.4303, g.720.peg.3402, g.720.peg.4242

Subsystem: Fructose and mannose metabolism